Arginine and proline metabolism in Bacillus subtilis subsp. subtilis str. 168
Subsystem of mol1_transposed_filled_constrained (YahyaFarooqi/AntiGEM), a genome-scale metabolic model of Bacillus subtilis subsp. subtilis str. 168. It holds 11 reactions and 16 genes.
The model file names no subsystems; reactions are grouped by the subsystem or pathway that their identifiers have in BiGG, VMH, KEGG or MetaCyc, so a group may be only a fragment of its pathway.

1. Acetylglutamate kinase (ACGK), EC 2.7.2.8
   N-Acetyl-L-glutamate + ATP => N-Acetyl-L-glutamyl 5-phosphate + ADP  (cytosol)
   Genes: argB [BSU11210]
   Rhea 14632, 14631; KEGG R02649; MetaNetX MNXR95256

2. N-acetyl-g-glutamyl-phosphate reductase (AGPR), EC 1.2.1.38
   N-Acetyl-L-glutamate 5-semialdehyde + Nicotinamide adenine dinucleotide phosphate + Phosphate <=> N-Acetyl-L-glutamyl 5-phosphate + H+ + Nicotinamide adenine dinucleotide phosphate - reduced  (cytosol)
   Genes: argC [BSU11190]
   Rhea 21590, 21591; KEGG R03443; MetaNetX MNXR95530

3. Acetylornithine transaminase (ACOTA), EC 2.6.1.11
   N2-Acetyl-L-ornithine + 2-Oxoglutarate <=> N-Acetyl-L-glutamate 5-semialdehyde + L-Glutamate  (cytosol)
   Genes: argD [BSU11220]
   Rhea 18051, 18050; KEGG R02283; MetaNetX MNXR95388

4. Glutamate 5-kinase (GLU5K), EC 2.7.2.11
   ATP + L-Glutamate => ADP + L-Glutamate 5-phosphate  (cytosol)
   Genes: proB [BSU13120] or proJ [BSU18470]
   Rhea 14878, 14880; KEGG R00239; MetaNetX MNXR100277

5. Glutamate-5-semialdehyde dehydrogenase (G5SD), EC 1.2.1.41
   L-Glutamate 5-phosphate + H+ + Nicotinamide adenine dinucleotide phosphate - reduced => L-Glutamate 5-semialdehyde + Nicotinamide adenine dinucleotide phosphate + Phosphate  (cytosol)
   Genes: proA [BSU13130]
   Rhea 19541, 19543; KEGG R03313; MetaNetX MNXR99896

6. L-glutamate 5-semialdehyde dehydratase (spontaneous) (G5SADs)
   L-Glutamate 5-semialdehyde <=> 1-Pyrroline-5-carboxylate + H2O + H+  (cytosol)
   Rhea 28237, 28234; KEGG R03314; MetaNetX MNXR99897

7. Pyrroline-5-carboxylate reductase (P5CR), EC 1.5.1.2
   1-Pyrroline-5-carboxylate + 2 H+ + Nicotinamide adenine dinucleotide phosphate - reduced => Nicotinamide adenine dinucleotide phosphate + L-Proline  (cytosol)
   Genes: proCC [BSU12910] or proH [BSU18480] or proI [BSU23800]
   Rhea 14111, 14112; KEGG R01251; MetaNetX MNXR102302

8. Proline oxidase  L proline  NAD (PRO1x), EC 1.5.1.2, 1.5.99.8
   Nicotinamide adenine dinucleotide + L-Proline => 1-Pyrroline-5-carboxylate + 2 H+ + Nicotinamide adenine dinucleotide - reduced  (cytosol)
   Genes: putB [BSU03200]
   Rhea 14106, 14105; KEGG R01248; MetaNetX MNXR102303

9. Argininosuccinate synthase (ARGSS), EC 6.3.4.5
   L-Aspartate + ATP + L-Citrulline <=> AMP + N(omega)-(L-Arginino)succinate + H+ + Diphosphate  (cytosol)
   Genes: argG [BSU29450]
   Rhea 10933, 10935; KEGG R01954; MetaNetX MNXR138060

10. Argininosuccinate lyase (ARGSL), EC 4.3.2.1
   N(omega)-(L-Arginino)succinate <=> L-Arginine + Fumarate  (cytosol)
   Genes: argH [BSU29440]
   Rhea 24021, 24020; KEGG R01086; MetaNetX MNXR138059

11. Carbamoyl-phosphate synthase (glutamine-hydrolysing) (CBPS), EC 6.3.5.5
   2 ATP + L-Glutamine + H2O + Bicarbonate => 2 ADP + Carbamoyl phosphate + L-Glutamate + 2 H+ + Phosphate  (cytosol)
   Genes: (carA [BSU11230] and carB [BSU11240]) or (pyrAA [BSU15510] and pyrAB [BSU15520])
   Rhea 18635, 18633; KEGG R00575; MetaNetX MNXR96485